One subsystem of Path2Models BMID000000142751, a genome-scale metabolic model of Bacillus subtilis subsp. subtilis str. BSP1: 8 reactions and 9 genes.
The model assigns no subsystems; reactions are grouped by the KEGG pathway of their KEGG reaction, so a group may be only a fragment of its pathway. Arrows are two-way because the pipeline did not curate directions.

1. ATP:D-glucose 6-phosphotransferase, EC 2.7.1.1, 2.7.1.2
   H(+) + beta-D-glucose 6-phosphate(2-) + ADP <=> ATP + D-glucopyranose  (intracellular)
   Genes: A7A1_3556

2. 1D-myo-Inositol 3-phosphate phosphohydrolase, EC 3.1.3.25
   H2O + 1D-myo-inositol 3-phosphate(2-) <=> myo-inositol + phosphate  (intracellular)
   Genes: A7A1_0560

3. myo-Inositol:NAD+ 2-oxidoreductase, EC 1.1.1.18
   H(+) + NADH(2-) + 2,4,6/3,5-pentahydroxycyclohexanone <=> myo-inositol + NAD(+)  (intracellular)
   Genes: A7A1_0419 or A7A1_1972

4. dTDP-6-deoxy-L-talose:NADP+ 4-oxidoreductase, EC 1.1.1.133, 1.1.1.134
   H(+) + dTDP-4-dehydro-6-deoxy-L-mannose(2-) + NADPH <=> NADP(+) + dTDP-6-deoxy-beta-L-mannose  (intracellular)
   Genes: A7A1_0201

5. dTDP-4-dehydro-6-deoxy-D-glucose 3,5-epimerase, EC 5.1.3.13
   dTDP-4-dehydro-6-deoxy-L-mannose(2-) <=> dTDP-4-dehydro-6-deoxy-alpha-D-glucose  (intracellular)
   Genes: A7A1_0200

6. dTDPglucose 4,6-hydro-lyase, EC 4.2.1.46
   H2O + dTDP-4-dehydro-6-deoxy-alpha-D-glucose <=> dTDP-alpha-D-glucose  (intracellular)
   Genes: A7A1_0202

7. dTTP:alpha-D-glucose-1-phosphate thymidylyltransferase, EC 2.7.7.24, 2.7.7.33
   H(+) + diphosphate(3-) + dTDP-alpha-D-glucose <=> H(+) + dTTP(3-) + alpha-D-glucose 1-phosphate(2-)  (intracellular)
   Genes: A7A1_0203

8. alpha-D-Glucose 1-phosphate 1,6-phosphomutase, EC 5.4.2.2, 5.4.2.5
   beta-D-glucose 6-phosphate(2-) <=> alpha-D-glucose 1-phosphate(2-)  (intracellular)
   Genes: A7A1_3796

Subsystem: Streptomycin biosynthesis